One subsystem of SRR9205666.asm1 (Gibbons-Lab/2021_microbiome_course_data), a genome-scale metabolic model of an organism or community that the file does not name: 30 reactions and 15 genes.
The model file names no subsystems; reactions are grouped by the subsystem or pathway that their identifiers have in BiGG, VMH, KEGG or MetaCyc, so a group may be only a fragment of its pathway.

1. D-alanine-D-alanine dipeptidase, EC 3.4.13.22
   D-Alanyl-D-alanine + H2O -> 2 D-Alanine  (cytosol)
   Genes: k141_93_99

2. L-alanyl-gamma-L-glutamate peptidase, EC 3.4.13.18
   L-alanine-L-glutamate + H2O -> L-Alanine + L-Glutamate  (cytosol)
   Genes: k141_59_78

3. Murein D,D-endopeptidase (murein5px4p) (periplasm)
   H2O + Two disacharide linked murein units, pentapeptide crosslinked tetrapeptide (A2pm->D-ala) (middle of chain) -> Two linked disacharide pentapeptide and tetrapeptide murein units (uncrosslinked, middle of chain)  (periplasm)
   Genes: k141_4_19 or k141_59_61 or k141_60_36

4. Murein D,D-endopeptidase (murein4px4px4p) (periplasm)
   H2O + Three disacharide linked murein units (tetrapeptide crosslinked tetrapeptide (A2pm->D-ala) & tetrapeptide corsslinked tetrapeptide (A2pm->D-ala)) (middle of chain) -> Three disacharide linked murein units (tetrapeptide crosslinked tetrapeptide (A2pm->D-ala), one uncrosslinked tetrapaptide) (middle of chain)  (periplasm)
   Genes: k141_4_19 or k141_59_61 or k141_60_36

5. Murein lytic transglycosylase (murein4px4p4p) (periplasm)
   Three disacharide linked murein units (tetrapeptide crosslinked tetrapeptide (A2pm->D-ala), one uncrosslinked tetrapaptide) (middle of chain) -> N-Acetyl-D-glucosamine(anhydrous)N-Acetylmuramyl-tetrapeptide + Two disacharide linked murein units, tetrapeptide corsslinked tetrapeptide (A2pm->D-ala) (middle of chain)  (periplasm)
   Genes: k141_34_8 or k141_37_42 or k141_59_64 or k141_96_151

6. N-Acetyl-D-glucosamine(anhydrous)N-Acetylmuramyl-tetrapeptide amidase (periplasm)
   N-Acetyl-D-glucosamine(anhydrous)N-Acetylmuramyl-tetrapeptide + H2O -> L-alanine-D-glutamate-meso-2,6-diaminoheptanedioate-D-alanine + N-Acetyl-D-glucosamine(anhydrous)N-Acetylmuramic acid  (periplasm)
   Genes: k141_34_127

7. Tetrapeptide L,D-carboxypeptidase (periplasm)
   L-alanine-D-glutamate-meso-2,6-diaminoheptanedioate-D-alanine + H2O -> L-alanine-D-glutamate-meso-2,6-diaminoheptanedioate + D-Alanine  (periplasm)
   Genes: k141_60_36

8. Tripeptide (LalaDgluMdap) transport via ABC system (periplasm)
   L-alanine-D-glutamate-meso-2,6-diaminoheptanedioate [periplasm] + ATP [cytosol] + H2O [cytosol] -> L-alanine-D-glutamate-meso-2,6-diaminoheptanedioate [cytosol] + ADP [cytosol] + H+ [cytosol] + Phosphate [cytosol]

9. UDP-N-acetylmuramate:L-alanyl-gamma-D-glutamyl-meso-diaminopimelate ligase
   L-alanine-D-glutamate-meso-2,6-diaminoheptanedioate + ATP + UDP-N-acetylmuramate -> ADP + H+ + Phosphate + UDP-N-acetylmuramoyl-L-alanyl-D-gamma-glutamyl-meso-2,6-diaminopimelate  (cytosol)
   Genes: k141_67_67

10. GlcNAc-anhMurNAc transport in via proton symport (periplasm)
   N-Acetyl-D-glucosamine(anhydrous)N-Acetylmuramic acid [periplasm] + H+ [periplasm] -> N-Acetyl-D-glucosamine(anhydrous)N-Acetylmuramic acid [cytosol] + H+ [cytosol]
   Genes: k141_91_211

11. N-Acetyl-D-glucosamine(anhydrous)N-Acetylmuramyl beta -1,4-N-acetylglucosaminidase
   N-Acetyl-D-glucosamine(anhydrous)N-Acetylmuramic acid + H2O -> N-Acetyl-D-glucosamine + 1,6-anhydrous-N-Acetylmuramate  (cytosol)
   Genes: k141_83_103

12. N-acetylglucosamine kinase, EC 2.7.1.59
   N-Acetyl-D-glucosamine + ATP -> N-Acetyl-D-glucosamine 6-phosphate + ADP + H+  (cytosol)

13. 1,6-anhydrous-N-Acetylmuramate kinase
   1,6-anhydrous-N-Acetylmuramate + ATP + H2O -> N-acetylmuramate 6-phosphate + ADP + H+  (cytosol)

14. N-Acetyl-D-glucosamine(anhydrous)N-Acetylmuramyl-tetrapeptide L,D-carboxypeptidase (periplasmic)
   N-Acetyl-D-glucosamine(anhydrous)N-Acetylmuramyl-tetrapeptide + H2O -> D-Alanine + N-Acetyl-D-glucosamine(anhydrous)N-Acetylmuramyl-tripeptide  (periplasm)
   Genes: k141_60_36

15. N-Acetyl-D-glucosamine(anhydrous)N-Acetylmuramyl-tripeptide amidase (periplasm)
   N-Acetyl-D-glucosamine(anhydrous)N-Acetylmuramyl-tripeptide + H2O -> L-alanine-D-glutamate-meso-2,6-diaminoheptanedioate + N-Acetyl-D-glucosamine(anhydrous)N-Acetylmuramic acid  (periplasm)
   Genes: k141_34_127

16. GlcNAc-anhMurNAc tripeptide transport in via proton symport (periplasm)
   N-Acetyl-D-glucosamine(anhydrous)N-Acetylmuramyl-tripeptide [periplasm] + H+ [periplasm] -> N-Acetyl-D-glucosamine(anhydrous)N-Acetylmuramyl-tripeptide [cytosol] + H+ [cytosol]
   Genes: k141_91_211

17. N-Acetyl-D-glucosamine(anhydrous)N-Acetylmuramyl-tripeptide amidase
   N-Acetyl-D-glucosamine(anhydrous)N-Acetylmuramyl-tripeptide + H2O -> L-alanine-D-glutamate-meso-2,6-diaminoheptanedioate + N-Acetyl-D-glucosamine(anhydrous)N-Acetylmuramic acid  (cytosol)
   Genes: k141_34_127

18. N-Acetyl-D-glucosamine(anhydrous)N-Acetylmuramyl-tripeptide beta -1,4-N-acetylglucosaminidase
   N-Acetyl-D-glucosamine(anhydrous)N-Acetylmuramyl-tripeptide + H2O -> N-Acetyl-D-glucosamine + 1,6-anhydrous-N-Acetylmuramyl-tripeptide  (cytosol)
   Genes: k141_83_103

19. Anhydrous-N-Acetylmuramyl-tripeptide amidase
   1,6-anhydrous-N-Acetylmuramyl-tripeptide + H2O -> L-alanine-D-glutamate-meso-2,6-diaminoheptanedioate + 1,6-anhydrous-N-Acetylmuramate  (cytosol)
   Genes: k141_34_127

20. GlcNAc-anhMurNAc tetrapeptide transport in via proton symport (periplasm)
   N-Acetyl-D-glucosamine(anhydrous)N-Acetylmuramyl-tetrapeptide [periplasm] + H+ [periplasm] -> N-Acetyl-D-glucosamine(anhydrous)N-Acetylmuramyl-tetrapeptide [cytosol] + H+ [cytosol]
   Genes: k141_91_211

21. N-Acetyl-D-glucosamine(anhydrous)N-Acetylmuramyl-tetrapeptide amidase
   N-Acetyl-D-glucosamine(anhydrous)N-Acetylmuramyl-tetrapeptide + H2O -> L-alanine-D-glutamate-meso-2,6-diaminoheptanedioate-D-alanine + N-Acetyl-D-glucosamine(anhydrous)N-Acetylmuramic acid  (cytosol)
   Genes: k141_34_127

22. UDP-N-acetylmuramate:L-alanyl-gamma-D-glutamyl-meso-diaminopimelate-D-alanine ligase
   L-alanine-D-glutamate-meso-2,6-diaminoheptanedioate-D-alanine + ATP + UDP-N-acetylmuramate -> ADP + H+ + Phosphate + UDP-N-acetylmuramoyl-L-alanyl-D-gamma-glutamyl-meso-2,6-diaminopimelate-D-alanine  (cytosol)
   Genes: k141_67_67

23. UDP-N-acetylmuramoyl-L-alanyl-D-gamma-glutamyl-meso-2,6-diaminopimelate-D-alanine L,D-carboxypeptidase
   H2O + UDP-N-acetylmuramoyl-L-alanyl-D-gamma-glutamyl-meso-2,6-diaminopimelate-D-alanine -> D-Alanine + UDP-N-acetylmuramoyl-L-alanyl-D-gamma-glutamyl-meso-2,6-diaminopimelate  (cytosol)

24. N-Acetyl-D-glucosamine(anhydrous)N-Acetylmuramyl-tetrapeptide beta -1,4-N-acetylglucosaminidase
   N-Acetyl-D-glucosamine(anhydrous)N-Acetylmuramyl-tetrapeptide + H2O -> N-Acetyl-D-glucosamine + 1,6-anhydrous-N-Acetylmuramyl-tetrapeptide  (cytosol)
   Genes: k141_83_103

25. Anhydrous-N-Acetylmuramyl-tetrapeptide amidase
   1,6-anhydrous-N-Acetylmuramyl-tetrapeptide + H2O -> L-alanine-D-glutamate-meso-2,6-diaminoheptanedioate-D-alanine + 1,6-anhydrous-N-Acetylmuramate  (cytosol)
   Genes: k141_34_127

26. Murein D,D-endopeptidase (murein4px4p) (periplasm)
   H2O + Two disacharide linked murein units, tetrapeptide corsslinked tetrapeptide (A2pm->D-ala) (middle of chain) -> Two linked disacharide tetrapeptide murein units (uncrosslinked, middle of chain)  (periplasm)
   Genes: k141_4_19 or k141_59_61 or k141_60_36

27. Murein lytic transglycosylase (murein4p4p) (periplasm)
   Two linked disacharide tetrapeptide murein units (uncrosslinked, middle of chain) -> 2 N-Acetyl-D-glucosamine(anhydrous)N-Acetylmuramyl-tetrapeptide  (periplasm)
   Genes: k141_34_8 or k141_37_42 or k141_59_64 or k141_96_151

28. Murein L,D-endopeptidase (murein5px3p) (periplasm)
   H2O + Two disacharide linked murein units, pentapeptide corsslinked tripeptide (A2pm->A2pm) (middle of chain) -> Two linked disacharide pentapeptide and tripeptide murein units (uncrosslinked, middle of chain)  (periplasm)
   Genes: k141_100_145 or k141_109_9 or k141_59_61

29. Murein lytic transglycosylase (murein4p3p) (periplasm)
   Two linked disacharide tetrapeptide and tripeptide murein units (uncrosslinked, middle of chain) -> N-Acetyl-D-glucosamine(anhydrous)N-Acetylmuramyl-tripeptide + N-Acetyl-D-glucosamine(anhydrous)N-Acetylmuramyl-tetrapeptide  (periplasm)
   Genes: k141_34_8 or k141_37_42 or k141_59_64 or k141_96_151

30. Murein lytic transglycosylase (murein3p3p) (periplasm)
   Two linked disacharide tripeptide murein units (uncrosslinked, middle of chain) -> 2 N-Acetyl-D-glucosamine(anhydrous)N-Acetylmuramyl-tripeptide  (periplasm)
   Genes: k141_34_8 or k141_37_42 or k141_59_64 or k141_96_151

Genes: k141_60_36, k141_34_127, k141_83_103, k141_91_211, k141_93_99, k141_59_78, k141_4_19, k141_59_61, k141_100_145, k141_109_9, k141_34_8, k141_37_42, k141_59_64, k141_96_151, k141_67_67

Subsystem: Murein Recycling